Riboflavin metabolism in Anaerostipes hadrus 2 (metagenomic species pangenome msp_0554)
Subsystem of Gut microbiome atlas model msp_0554, a genome-scale metabolic model of Anaerostipes hadrus 2 (metagenomic species pangenome msp_0554). It holds 7 reactions.
The model file names no subsystems; reactions are grouped by the subsystem or pathway that their identifiers have in BiGG, VMH, KEGG or MetaCyc, so a group may be only a fragment of its pathway.

1. GTP 7,8-8,9-dihydrolase (pyrophosphate-forming) (rxn00300), EC 3.5.4.25
   3 H2O + GTP => PPi + Formate + H+ + 2,5-Diamino-6-(5'-phosphoribosylamino)-4-pyrimidineone  (cytosol)

2. 2,5-Diamino-6-hydroxy-4-(5-phosphoribosylamino)-pyrimidine (rxn02475), EC 3.5.4.26
   H2O + H+ + 2,5-Diamino-6-(5'-phosphoribosylamino)-4-pyrimidineone => NH3 + 5-Amino-6--5-phosphoribosylaminouracil  (cytosol)

3. 5-amino-6-(5-phosphoribitylamino)uracil:NADP+ 1'-oxidoreductase (rxn02474), EC 1.1.1.193
   NADPH + H+ + 5-Amino-6--5-phosphoribosylaminouracil => NADP + 5-Amino-6--5-phosphoribitylaminouracil  (cytosol)

4. pyrimidine phosphatase (rxn05039), EC 3.1.3.-
   H2O + 5-Amino-6--5-phosphoribitylaminouracil => Phosphate + H+ + 4--1-D-Ribitylamino-5-aminouracil  (cytosol)

5. ATP:FMN adenylyltransferase (rxn00122), EC 2.7.7.2
   ATP + FMN => PPi + FAD  (cytosol)

6. Riboflavin-5-phosphate phosphohydrolase (acid optimum) (rxn00391), EC 3.1.3.2
   H2O + FMN => Phosphate + H+ + Riboflavin  (cytosol)

7. ATP:riboflavin 5'-phosphotransferase (rxn00392), EC 2.7.1.26
   ATP + Riboflavin => ADP + FMN  (cytosol)